Nitrogen metabolism in Haemophilus influenzae (strain ATCC 51907 / DSM 11121 / KW20 / Rd)
Subsystem of Path2Models BMID000000140842, a genome-scale metabolic model of Haemophilus influenzae (strain ATCC 51907 / DSM 11121 / KW20 / Rd). It holds 18 reactions and 8 genes.
The model assigns no subsystems; reactions are grouped by the KEGG pathway of their KEGG reaction, so a group may be only a fragment of its pathway. Arrows are two-way because the pipeline did not curate directions.

1. L-Glutamate:ammonia ligase (ADP-forming), EC 6.3.1.2
   H(+) + L-glutamine zwitterion + ADP + phosphate <=> NH4(+) + ATP + L-glutamate  (intracellular)
   Genes: HI0865

2. L-Glutamate:NADP+ oxidoreductase (deaminating), EC 1.4.1.13, 1.4.1.2, 1.4.1.3, 1.4.1.4
   H2O + NADP(+) + L-glutamate <=> H(+) + NH4(+) + 2-oxoglutarate + NADPH  (intracellular)
   Genes: HI0189 or HI1617

3. L-glutamate:NAD+ oxidoreductase (deaminating), EC 1.4.1.2, 1.4.1.3, 1.4.1.4
   H2O + NAD(+) + L-glutamate <=> H(+) + NADH(2-) + NH4(+) + 2-oxoglutarate  (intracellular)
   Genes: HI0189 or HI1617

4. L-glutamate:NAD+ oxidoreductase (transaminating), EC 1.4.1.14
   H(+) + NADH(2-) + 2-oxoglutarate + L-glutamine zwitterion <=> NAD(+) + 2 L-glutamate  (intracellular)
   Genes: HI0189 or HI1617

5. L-Glutamate:NADP+ oxidoreductase (transaminating), EC 1.4.1.13
   H(+) + 2-oxoglutarate + L-glutamine zwitterion + NADPH <=> NADP(+) + 2 L-glutamate  (intracellular)
   Genes: HI0189 or HI1617

6. nitrite:NADP+ oxidoreductase, EC 1.7.1.1, 1.7.1.2, 1.7.1.3
   H(+) + nitrate + NADPH <=> nitrite + H2O + NADP(+)  (intracellular)
   Genes: HI0347

7. Nitrite reductase (NAD(P)H), EC 1.7.1.4
   5 H(+) + nitrite + 3 NADPH <=> NH4(+) + 2 H2O + 3 NADP(+)  (intracellular)
   Genes: HI1069

8. ammonia:ferricytochrome-c oxidoreductase, EC 1.7.2.2
   6 H(+) + nitrite + 6 ferrocytochrome c <=> NH4(+) + 2 H2O + 6 ferricytochrome c  (intracellular)
   Genes: HI1069

9. Reduced flavodoxin:dinitrogen oxidoreductase (ATP-hydrolysing), EC 1.19.6.1
   H2O + ATP + 6 a reduced flavodoxin + dinitrogen <=> 2 NH4(+) + 6 an oxidized flavodoxin + ADP + phosphate  (intracellular)
   Genes: HI0191

10. Carbon-dioxide:ammonia ligase (ADP-forming,carbamate-phosphorylating), EC 6.3.4.16
   3 H(+) + carbamoyl phosphate(2-) + 2 ADP + phosphate <=> CO(2) + NH4(+) + H2O + 2 ATP  (intracellular)
   Genes: HI0595

11. carbonate hydro-lyase (carbon-dioxide-forming), EC 1.6.5.4, 4.2.1.1
   H(+) + bicarbonate <=> CO(2) + H2O  (intracellular)
   Genes: HI1301

12. reduced ferredoxin:dinitrogen oxidoreductase (ATP-hydrolysing), EC 1.18.6.1
   8 H(+) + 8 reduced ferredoxin + 16 H2O + 16 ATP + dinitrogen <=> 2 NH4(+) + 8 oxidized ferredoxin + 16 ADP + 16 phosphate + H2  (intracellular)
   Genes: HI0191

13. nitrite:ferredoxin oxidoreductase, EC 1.7.7.2
   nitrite + 2 oxidized ferredoxin + H2O <=> 2 reduced ferredoxin + nitrate  (intracellular)
   Genes: HI0347

14. Ammonia:ferredoxin oxidoreductase, EC 1.7.7.1
   7 H(+) + nitrite + 6 reduced ferredoxin <=> NH4(+) + 6 oxidized ferredoxin + 2 H2O  (intracellular)
   Genes: HI1069

15. NIRBD-RXN.c, EC 1.6.6.-, 1.7.1.4
   5 H(+) + 3 NADH(2-) + nitrite <=> NH4(+) + 2 H2O + 3 NAD(+)  (intracellular)
   Genes: HI1069

16. nitrite:NAD+ oxidoreductase, EC 1.17.3.2, 1.7.1.1, 1.7.1.2
   H(+) + NADH(2-) + nitrate <=> nitrite + H2O + NAD(+)  (intracellular)
   Genes: HI0347

17. nitrite:acceptor oxidoreductase, EC 1.7.99.4
   nitrite + H2O + an oxidized electron acceptor <=> nitrate + AH2  (intracellular)
   Genes: HI0347

18. ATP:carbamate phosphotransferase, EC 2.7.2.2, 6.3.4.16
   ATP + carbamate <=> carbamoyl phosphate(2-) + ADP  (intracellular)
   Genes: HI0595